Pathway: Metabolic pathways - Pandoraea apista (part 6 of 8)
KEGG pathway papi01100
Organism: Pandoraea apista (Prokaryotes > Bacteria > Betaproteobacteria > Pandoraea)
Projected from a reference pathway through KEGG orthologs, so not all of it need apply to this organism.

[Further reactions]
* Ubiquinone + NADH + H+ => Ubiquinol + NAD+. Ubiquinone + NADH + H+ + 4 H+ <=> Ubiquinol + NAD+ + 4 H+ (R11945, EC 7.1.1.2). Catalysed by NADH-quinone oxidoreductase subunit B: SG18_16725; NADH-quinone oxidoreductase subunit C: SG18_16730; NADH-quinone oxidoreductase subunit D: SG18_16735; NADH-quinone oxidoreductase subunit E: SG18_16740; NADH-quinone oxidoreductase subunit F: SG18_16745; NADH-quinone oxidoreductase subunit G: SG18_16750; NADH-quinone oxidoreductase subunit H: SG18_16755; NADH-quinone oxidoreductase subunit I: SG18_16760; NADH-quinone oxidoreductase subunit J: SG18_16765; NADH-quinone oxidoreductase subunit K: SG18_16770; NADH-quinone oxidoreductase subunit L: SG18_16775; NADH-quinone oxidoreductase subunit M: SG18_16780; NADH-quinone oxidoreductase subunit N: SG18_16785.
* D-Ribose 5-phosphate <=> 5-Phospho-alpha-D-ribose 1-diphosphate. ATP + D-Ribose 5-phosphate <=> AMP + 5-Phospho-alpha-D-ribose 1-diphosphate (R01049, EC 2.7.6.1). Catalysed by ribose-phosphate pyrophosphokinase: SG18_11565.
* Thiosulfate <=> Sulfate. Thiosulfate + 5 H2O + 8 Ferricytochrome c <=> 2 Sulfate + 8 Ferrocytochrome c + 10 H+ (R10151). Catalysed by L-cysteine S-thiosulfotransferase: SG18_07925; L-cysteine S-thiosulfotransferase: SG18_07920; S-sulfosulfanyl-L-cysteine sulfohydrolase: SG18_07910; sulfane dehydrogenase subunit SoxC: SG18_07950; sulfur-oxidizing protein SoxY: SG18_07935; sulfur-oxidizing protein SoxZ: SG18_07930; S-disulfanyl-L-cysteine oxidoreductase SoxD: SG18_07945.
* Hydrogen sulfide <=> Sulfur. Hydrogen sulfide + 2 Ferricytochrome c <=> Sulfur + 2 Ferrocytochrome c + 2 H+ (R09499, EC 1.8.2.3). Catalysed by sulfide dehydrogenase [flavocytochrome c] flavoprotein chain: SG18_07965; cytochrome subunit of sulfide dehydrogenase: SG18_07970.
* 2-Oxoadipate <=> Glutaryl-CoA. 2-Oxoadipate + CoA + NAD+ <=> Glutaryl-CoA + CO2 + NADH + H+ (R01933, EC 1.2.1.-). Catalysed by dihydrolipoyl dehydrogenase: SG18_17465, SG18_22475; 2-oxoglutarate dehydrogenase E2 component (dihydrolipoamide succinyltransferase): SG18_22480.
* Malonyl-[acyl-carrier protein] + Hexadecanoyl-[acp] <=> 3-Oxostearoyl-[acp]. Hexadecanoyl-[acp] + Malonyl-[acyl-carrier protein] <=> 3-Oxostearoyl-[acp] + Acyl-carrier protein + CO2 (R07762, EC 2.3.1.179). Catalysed by 3-oxoacyl-[acyl-carrier-protein] synthase II: SG18_04200.
* 3-Oxostearoyl-[acp] <=> (3R)-3-Hydroxyoctadecanoyl-[acyl-carrier protein]. 3-Oxostearoyl-[acp] + NADPH + H+ <=> (3R)-3-Hydroxyoctadecanoyl-[acyl-carrier protein] + NADP+ (R07763, EC 1.1.1.100). Catalysed by 3-oxoacyl-[acyl-carrier protein] reductase: fabG, SG18_02805, SG18_03390, SG18_12040, SG18_13660, SG18_18300, SG18_23685.
* (3R)-3-Hydroxyoctadecanoyl-[acyl-carrier protein] <=> (2E)-Octadecenoyl-[acp]. (3R)-3-Hydroxyoctadecanoyl-[acyl-carrier protein] <=> (2E)-Octadecenoyl-[acp] + H2O (R07764, EC 2.3.1.-, 4.2.1.-). Catalysed by 3-hydroxyacyl-[acyl-carrier-protein] dehydratase: fabZ.
* Retinol <=> Retinal. Retinol + NAD+ <=> Retinal + NADH + H+ (R02124, EC 1.1.1.1). Catalysed by S-(hydroxymethyl)glutathione dehydrogenase / alcohol dehydrogenase: SG18_04550; alcohol dehydrogenase, propanol-preferring: SG18_20155.
* CoA <=> Acyl-carrier protein. CoA + Apo-[acyl-carrier protein] <=> Adenosine 3',5'-bisphosphate + Acyl-carrier protein (R01625, EC 2.7.8.7). Catalysed by holo-[acyl-carrier protein] synthase: SG18_25165.
* Acetyl-CoA <=> Malonyl-CoA. Malonyl-CoA <=> Acetyl-CoA + CO2 (R00233, EC 4.1.1.9). Catalysed by malonyl-CoA decarboxylase: SG18_15035.
* Acetoacetyl-CoA <=> Acetoacetate. Succinyl-CoA + Acetoacetate <=> Succinate + Acetoacetyl-CoA (R00410, EC 2.8.3.5). Catalysed by 3-oxoacid CoA-transferase subunit A: SG18_22790; 3-oxoacid CoA-transferase subunit B: SG18_22785.
* Acetoacetyl-CoA <=> (S)-3-Hydroxybutanoyl-CoA. (S)-3-Hydroxybutanoyl-CoA + NADP+ <=> Acetoacetyl-CoA + NADPH + H+ (R01976, EC 1.1.1.157). Catalysed by 3-hydroxybutyryl-CoA dehydrogenase: SG18_10770, SG18_16835.
* (R)-3-Hydroxybutanoyl-CoA <=> Poly-beta-hydroxybutyrate. n (R)-3-Hydroxybutanoyl-CoA <=> Poly-beta-hydroxybutyrate + n CoA (R04254, EC 2.3.1.304). Catalysed by poly[(R)-3-hydroxyalkanoate] polymerase subunit PhaC: SG18_20880, SG18_22300.
* Poly-beta-hydroxybutyrate <=> (R)-3-((R)-3-Hydroxybutanoyloxy)butanoate. Poly-beta-hydroxybutyrate + H2O <=> Poly[(R)-3-hydroxybutanoate]x + (R)-3-((R)-3-Hydroxybutanoyloxy)butanoate (R05118, EC 3.1.1.75). Catalysed by poly(3-hydroxybutyrate) depolymerase: SG18_26445.
* Crotonoyl-CoA <=> Butanoyl-CoA. Butanoyl-CoA + NAD+ <=> Crotonoyl-CoA + NADH + H+ (R01171, EC 1.3.1.44). Catalysed by enoyl-[acyl-carrier protein] reductase / trans-2-enoyl-CoA reductase (NAD+): SG18_01690.
* 3-Oxopropanoate <=> beta-Alanine. L-Alanine + 3-Oxopropanoate <=> Pyruvate + beta-Alanine (R00907, EC 2.6.1.18). Catalysed by beta-alanine--pyruvate transaminase: SG18_10370.
* Propanoyl-CoA <=> Propanoyl phosphate. Propanoyl-CoA + Orthophosphate <=> Propanoyl phosphate + CoA (R00921, EC 2.3.1.8). Catalysed by phosphate acetyltransferase: SG18_12475.
* Methylmalonate <=> (R)-Methylmalonyl-CoA. Methylmalonate + CoA + ATP <=> (R)-Methylmalonyl-CoA + AMP + Diphosphate (R03383, EC 6.2.1.-). Catalysed by malonyl-CoA/methylmalonyl-CoA synthetase: SG18_15045.
* Propanoyl-CoA <=> 2-Methylacetoacetyl-CoA. Propanoyl-CoA + Acetyl-CoA <=> CoA + 2-Methylacetoacetyl-CoA (R00927, EC 2.3.1.16). Catalysed by acetyl-CoA acyltransferase: SG18_12975.
* 2,5-Dichloro-4-oxohex-2-enedioate <=> 2,5-Dichloro-carboxymethylenebut-2-en-4-olide. 2,5-Dichloro-carboxymethylenebut-2-en-4-olide + H2O <=> 2,5-Dichloro-4-oxohex-2-enedioate (R06835, EC 3.1.1.45). Catalysed by carboxymethylenebutenolidase: SG18_23885.
* L-Glutamate <=> L-Glutamine. L-Glutamine + H2O <=> L-Glutamate + Ammonia (R00256, EC 6.3.5.5). Catalysed by carbamoyl-phosphate synthase large subunit: carB; carbamoyl-phosphate synthase small subunit: SG18_00460.
* L-Glutamate <=> D-Glutamate (R00260, EC 5.1.1.3). Catalysed by glutamate racemase: SG18_13440.
* 2-Oxoglutarate <=> L-Glutamate. 2 L-Glutamate + NADP+ <=> L-Glutamine + 2-Oxoglutarate + NADPH + H+ (R00114, EC 1.4.1.13). Catalysed by glutamate synthase (NADPH) large chain: SG18_07040; glutamate synthase (NADPH) small chain: gltD.
* L-Glutamate <=> (S)-1-Pyrroline-5-carboxylate. (S)-1-Pyrroline-5-carboxylate + NAD+ + 2 H2O <=> L-Glutamate + NADH + H+ (R00707, EC 1.2.1.88). Catalysed by RHH-type transcriptional regulator, proline utilization regulon repressor / proline dehydrogenase / delta 1-pyrroline-5-carboxylate dehydrogenase: putA.
* 2-Oxoglutarate <=> L-Glutamate. L-Glutamate + NAD+ + H2O <=> 2-Oxoglutarate + Ammonia + NADH + H+ (R00243, EC 1.4.1.2, 1.4.1.3). Catalysed by glutamate dehydrogenase (NAD(P)+): SG18_13000; glutamate dehydrogenase: SG18_00650.
* Glycine + 2-Oxoglutarate <=> Glyoxylate + L-Glutamate. Glycine + H2O + Oxygen <=> Glyoxylate + Ammonia + Hydrogen peroxide (R00366, EC 1.4.3.3). Catalysed by D-amino-acid oxidase: SG18_11395.
* Glyoxylate <=> 2-Hydroxy-3-oxopropanoate. 2 Glyoxylate <=> 2-Hydroxy-3-oxopropanoate + CO2 (R00013, EC 4.1.1.47). Catalysed by tartronate-semialdehyde synthase: SG18_18570.
* Glyoxylate <=> Glycolate. Glycolate + NADP+ <=> Glyoxylate + NADPH + H+ (R00465, EC 1.1.1.79). Catalysed by glyoxylate/hydroxypyruvate/2-ketogluconate reductase: SG18_04310, SG18_13120; glyoxylate/hydroxypyruvate reductase: SG18_10815, SG18_12025.
* L-erythro-4-Hydroxyglutamate <=> L-1-Pyrroline-3-hydroxy-5-carboxylate. L-1-Pyrroline-3-hydroxy-5-carboxylate + NAD+ + 2 H2O <=> L-erythro-4-Hydroxyglutamate + NADH + H+ (R04444, EC 1.2.1.88). Catalysed by RHH-type transcriptional regulator, proline utilization regulon repressor / proline dehydrogenase / delta 1-pyrroline-5-carboxylate dehydrogenase: putA.
* L-erythro-4-Hydroxyglutamate <=> L-1-Pyrroline-3-hydroxy-5-carboxylate. L-1-Pyrroline-3-hydroxy-5-carboxylate + NADP+ + 2 H2O <=> L-erythro-4-Hydroxyglutamate + NADPH + H+ (R04445, EC 1.2.1.88). Catalysed by RHH-type transcriptional regulator, proline utilization regulon repressor / proline dehydrogenase / delta 1-pyrroline-5-carboxylate dehydrogenase: putA.
* L-erythro-4-Hydroxyglutamate <=> L-4-Hydroxyglutamate semialdehyde. L-erythro-4-Hydroxyglutamate + NADH + H+ <=> L-4-Hydroxyglutamate semialdehyde + NAD+ + H2O (R05051, EC 1.2.1.88). Catalysed by RHH-type transcriptional regulator, proline utilization regulon repressor / proline dehydrogenase / delta 1-pyrroline-5-carboxylate dehydrogenase: putA.
* (4R)-4-Hydroxy-2-oxoglutarate <=> L-erythro-4-Hydroxyglutamate. D-Aspartate + (4R)-4-Hydroxy-2-oxoglutarate <=> Oxaloacetate + L-erythro-4-Hydroxyglutamate (R05053, EC 2.6.1.21). Catalysed by D-alanine transaminase: SG18_11165.
* Glyoxylate <=> Glycolate. Glycolate + Acceptor <=> Glyoxylate + Reduced acceptor (R00476, EC 1.1.99.14). Catalysed by glycolate dehydrogenase FAD-linked subunit: SG18_03805, SG18_04355; glycolate dehydrogenase FAD-binding subunit: glcE; glycolate dehydrogenase iron-sulfur subunit: glcF.
* L-Serine + Glyoxylate <=> Glycine + Hydroxypyruvate. L-Serine + Pyruvate <=> Hydroxypyruvate + L-Alanine (R00585, EC 2.6.1.51). Catalysed by alanine-glyoxylate transaminase / serine-glyoxylate transaminase / serine-pyruvate transaminase: SG18_01455.
* Pyridoxine <=> Pyridoxine phosphate. ATP + Pyridoxine <=> ADP + Pyridoxine phosphate (R01909, EC 2.7.1.35). Catalysed by pyridoxine kinase: SG18_17700.
* Hydroxypyruvate <=> 2-Hydroxy-3-oxopropanoate (R01394, EC 5.3.1.22). Catalysed by hydroxypyruvate isomerase: SG18_18565.
* Glycine <=> L-2-Amino-3-oxobutanoic acid. Acetyl-CoA + Glycine <=> CoA + L-2-Amino-3-oxobutanoic acid (R00371, EC 2.3.1.29). Catalysed by glycine C-acetyltransferase: SG18_05440.
* Glycine <=> L-Threonine. L-Threonine <=> Glycine + Acetaldehyde (R00751, EC 4.1.2.48). Catalysed by threonine aldolase: SG18_23955, SG18_26370.
* D-Threonine <=> Glycine. D-Threonine <=> Glycine + Acetaldehyde (R08195, EC 4.1.2.42). Catalysed by D-threonine aldolase: SG18_01440.
* L-Aspartate <=> D-Aspartate (R00491, EC 5.1.1.13). Catalysed by aspartate racemase: SG18_00680.
* Pyruvate <=> (S)-Lactate. (S)-Lactate + 2 Ferricytochrome c <=> Pyruvate + 2 Ferrocytochrome c + 2 H+ (R00196, EC 1.1.2.3). Catalysed by L-lactate dehydrogenase (cytochrome): lldD (SG18_01610).
* Acetate <=> Acetyl adenylate. ATP + Acetate <=> Diphosphate + Acetyl adenylate (R00316, EC 6.2.1.1). Catalysed by acetyl-CoA synthetase: SG18_13465, SG18_15225, SG18_22545, SG18_23210.
* Acetyl adenylate <=> Acetyl-CoA. Acetyl adenylate + CoA <=> AMP + Acetyl-CoA (R00236, EC 6.2.1.1). Catalysed by acetyl-CoA synthetase: SG18_13465, SG18_15225, SG18_22545, SG18_23210.
* Acetaldehyde <=> Acetate. Acetaldehyde + NAD+ + H2O <=> Acetate + NADH + H+ (R00710, EC 1.2.1.3). Catalysed by aldehyde dehydrogenase (NAD+): SG18_01035, SG18_19275, SG18_24570.
* Acetaldehyde <=> Acetate. Acetaldehyde + NADP+ + H2O <=> Acetate + NADPH + H+ (R00711, EC 1.2.1.-). Catalysed by aldehyde dehydrogenase: SG18_06710.
* Phosphonoacetaldehyde <=> Phosphonoacetate. Phosphonoacetaldehyde + NAD+ + H2O <=> Phosphonoacetate + NADH + H+ (R04251, EC 1.2.1.-). Catalysed by phosphonoacetaldehyde dehydrogenase: SG18_11795.
* Phosphonoacetate <=> Acetate. Phosphonoacetate + H2O <=> Acetate + Orthophosphate (R00318, EC 3.11.1.2). Catalysed by phosphonoacetate hydrolase: SG18_11790.
* Methylphosphonate <=> alpha-D-Ribose 1-methylphosphonate 5-triphosphate. ATP + Methylphosphonate <=> alpha-D-Ribose 1-methylphosphonate 5-triphosphate + Adenine (R10185, EC 2.7.8.37). Catalysed by alpha-D-ribose 1-methylphosphonate 5-triphosphate synthase subunit PhnL: SG18_11695; alpha-D-ribose 1-methylphosphonate 5-triphosphate synthase subunit PhnI: SG18_11710; alpha-D-ribose 1-methylphosphonate 5-triphosphate synthase subunit PhnH: SG18_11715; alpha-D-ribose 1-methylphosphonate 5-triphosphate synthase subunit PhnG: SG18_11720.
* alpha-D-Ribose 1-methylphosphonate 5-triphosphate <=> alpha-D-Ribose 1-methylphosphonate 5-phosphate. alpha-D-Ribose 1-methylphosphonate 5-triphosphate + H2O <=> alpha-D-Ribose 1-methylphosphonate 5-phosphate + Diphosphate (R10186, EC 3.6.1.63). Catalysed by alpha-D-ribose 1-methylphosphonate 5-triphosphate diphosphatase: SG18_11690.
* alpha-D-Ribose 1-methylphosphonate 5-phosphate <=> alpha-D-Ribose 1,2-cyclic phosphate 5-phosphate. alpha-D-Ribose 1-methylphosphonate 5-phosphate + S-Adenosyl-L-methionine + Reduced acceptor <=> alpha-D-Ribose 1,2-cyclic phosphate 5-phosphate + Methane + L-Methionine + 5'-Deoxyadenosine + Acceptor (R10204, EC 4.7.1.1). Catalysed by alpha-D-ribose 1-methylphosphonate 5-phosphate C-P lyase: SG18_11705.
* D-Ribose 1,5-bisphosphate <=> 5-Phospho-alpha-D-ribose 1-diphosphate. D-Ribose 1,5-bisphosphate + ATP <=> 5-Phospho-alpha-D-ribose 1-diphosphate + ADP (R06836, EC 2.7.4.23). Catalysed by ribose 1,5-bisphosphokinase: SG18_11735.
* Pyruvate <=> (R)-Lactate. (R)-Lactate + 2 Ferricytochrome c <=> Pyruvate + 2 Ferrocytochrome c + 2 H+ (R00197, EC 1.1.2.4). Catalysed by D-lactate dehydrogenase (cytochrome): SG18_03800.
* Acetyl phosphate <=> Acetate. Acetyl phosphate + H2O <=> Acetate + Orthophosphate (R00317, EC 3.6.1.7). Catalysed by acylphosphatase: SG18_06515, SG18_21435.
* Pyruvate <=> Acetyl-CoA. Pyruvate + CoA + NAD+ <=> Acetyl-CoA + CO2 + NADH + H+ (R00209, EC 1.2.1.104). Catalysed by pyruvate dehydrogenase E1 component: aceE (SG18_04690), aceE (SG18_17450); dihydrolipoyl dehydrogenase: SG18_17465, SG18_22475; pyruvate dehydrogenase E2 component (dihydrolipoyllysine-residue acetyltransferase): SG18_17455.
* Pyruvate <=> (S)-Lactate. (S)-Lactate + NAD+ <=> Pyruvate + NADH + H+ (R00703, EC 1.1.1.27). Catalysed by L-lactate dehydrogenase: SG18_19470.
* Pyruvate <=> L-Cysteine. L-Cysteine + H2O <=> Hydrogen sulfide + Pyruvate + Ammonia (R00782, EC 4.4.1.13). Catalysed by cysteine-S-conjugate beta-lyase: SG18_09305, SG18_22265.
* L-Cystine <=> Thiocysteine. L-Cystine + H2O <=> Pyruvate + Ammonia + Thiocysteine (R02408, EC 4.4.1.13). Catalysed by cysteine-S-conjugate beta-lyase: SG18_09305, SG18_22265.
* Pyruvate <=> D-Alanine. D-Alanine + 2-Oxoglutarate <=> Pyruvate + D-Glutamate (R01148, EC 2.6.1.21). Catalysed by D-alanine transaminase: SG18_11165.
* D-Alanine <=> D-Alanyl-D-alanine. ATP + 2 D-Alanine <=> ADP + Orthophosphate + D-Alanyl-D-alanine (R01150, EC 6.3.2.4). Catalysed by D-alanine-D-alanine ligase: SG18_06065.
* D-Alanine <=> O-D-Alanyl-poly(ribitol phosphate). ATP + D-Alanine + Poly(ribitol phosphate) <=> AMP + Diphosphate + O-D-Alanyl-poly(ribitol phosphate) (R02718, EC 6.1.1.13). Catalysed by D-alanine--poly(phosphoribitol) ligase subunit 1: SG18_06620; D-alanine--poly(phosphoribitol) ligase subunit 2: SG18_06625.
* Pyruvate <=> D-Alanine. D-Amino acid + Pyruvate <=> 2-Oxo acid + D-Alanine (R01344, EC 2.6.1.21). Catalysed by D-alanine transaminase: SG18_11165.
* Pyruvate <=> Mercaptopyruvate. Mercaptopyruvate + Thioredoxin <=> Hydrogen sulfide + Pyruvate + Thioredoxin disulfide (R03105, EC 2.8.1.2). Catalysed by thiosulfate/3-mercaptopyruvate sulfurtransferase: SG18_23875.
* 3-Sulfino-L-alanine <=> Sulfur dioxide. 3-Sulfino-L-alanine <=> L-Alanine + Sulfur dioxide (R00863, EC 4.1.1.12). Catalysed by aspartate 4-decarboxylase: SG18_15360.
* L-Cysteine + [Enzyme]-cysteine <=> [Enzyme]-S-sulfanylcysteine. [Enzyme]-cysteine + L-Cysteine <=> [Enzyme]-S-sulfanylcysteine + L-Alanine (R07460, EC 2.8.1.7). Catalysed by cysteine desulfurase: SG18_10525, SG18_15665, SG18_16450.
* Sulfoacetaldehyde <=> Acetyl phosphate. Sulfoacetaldehyde + Orthophosphate <=> Acetyl phosphate + Sulfite (R05651, EC 2.3.3.15). Catalysed by sulfoacetaldehyde acetyltransferase: SG18_12480.
* Taurine <=> Sulfoacetaldehyde. Taurine + H2O + 2 Ferricytochrome c <=> Sulfoacetaldehyde + Ammonia + 2 Ferrocytochrome c + 2 H+ (R01685, EC 1.4.2.-). Catalysed by taurine dehydrogenase small subunit: SG18_12485; taurine dehydrogenase large subunit: SG18_12490.
* Phosphoenolpyruvate <=> Pyruvate. Nucleoside triphosphate + Pyruvate <=> NDP + Phosphoenolpyruvate (R02320, EC 2.7.1.40). Catalysed by pyruvate kinase: SG18_01975.
* Oxaloacetate <=> L-Aspartate. L-Aspartate + H2O + Oxygen <=> Oxaloacetate + Ammonia + Hydrogen peroxide (R00357, EC 1.4.3.16). Catalysed by L-aspartate oxidase: SG18_03275.
* 2-Oxoglutarate <=> Succinyl-CoA. 2-Oxoglutarate + CoA + NAD+ <=> Succinyl-CoA + CO2 + NADH + H+ (R08549, EC 1.2.1.105). Catalysed by 2-oxoglutarate dehydrogenase E1 component: sucA; dihydrolipoyl dehydrogenase: SG18_17465, SG18_22475; 2-oxoglutarate dehydrogenase E2 component (dihydrolipoamide succinyltransferase): SG18_22480.
* (3S)-Citramalyl-CoA <=> (S)-2-Methylmalate. Succinyl-CoA + (S)-2-Methylmalate <=> Succinate + (3S)-Citramalyl-CoA (R03154, EC 2.8.3.22). Catalysed by itaconate CoA-transferase: SG18_20340.
* Succinate semialdehyde <=> 2,4-Dihydroxyhept-2-enedioate. Succinate semialdehyde + Pyruvate <=> 2,4-Dihydroxyhept-2-enedioate (R01647, EC 4.1.2.52). Catalysed by 4-hydroxy-2-oxoheptanedioate aldolase: SG18_07400.
* 2-Hydroxy-2,4-pentadienoate <=> 2-Hydroxy-6-oxonona-2,4-diene-1,9-dioate. 2-Hydroxy-2,4-pentadienoate + Succinate <=> 2-Hydroxy-6-oxonona-2,4-diene-1,9-dioate + H2O (R02603, EC 3.7.1.14). Catalysed by 2-hydroxy-6-oxonona-2,4-dienedioate hydrolase: SG18_24460.
* 2-Methylpropanoyl-CoA <=> 2-Methylprop-2-enoyl-CoA. 2-Methylpropanoyl-CoA + Acceptor <=> 2-Methylprop-2-enoyl-CoA + Reduced acceptor (R02661, EC 1.3.8.7). Catalysed by acyl-CoA dehydrogenase: SG18_16815.
* 2-Methylprop-2-enoyl-CoA <=> (S)-3-Hydroxyisobutyryl-CoA. 2-Methylprop-2-enoyl-CoA + H2O <=> (S)-3-Hydroxyisobutyryl-CoA (R04224, EC 4.2.1.17). Catalysed by enoyl-CoA hydratase: SG18_06190.
* (S)-3-Hydroxyisobutyrate <=> (S)-Methylmalonate semialdehyde. (S)-3-Hydroxyisobutyrate + NAD+ <=> (S)-Methylmalonate semialdehyde + NADH + H+ (R05066, EC 1.1.1.31). Catalysed by 3-hydroxyisobutyrate dehydrogenase: SG18_01040, SG18_04625, SG18_13710.
* (S)-Methylmalonate semialdehyde <=> Propanoyl-CoA. (S)-Methylmalonate semialdehyde + CoA + NAD+ <=> Propanoyl-CoA + CO2 + NADH + H+ (R00935, EC 1.2.1.27). Catalysed by malonate-semialdehyde dehydrogenase (acetylating) / methylmalonate-semialdehyde dehydrogenase: SG18_04630, SG18_12565.
* (S)-Methylmalonate semialdehyde <=> Methylmalonate. (S)-Methylmalonate semialdehyde + NAD+ + H2O <=> Methylmalonate + NADH + H+ (R03869, EC 1.2.1.3). Catalysed by aldehyde dehydrogenase (NAD+): SG18_01035, SG18_19275, SG18_24570.
* (S)-Methylmalonate semialdehyde <=> L-3-Aminoisobutanoate. L-Alanine + (S)-Methylmalonate semialdehyde <=> Pyruvate + L-3-Aminoisobutanoate (R04187, EC 2.6.1.18). Catalysed by beta-alanine--pyruvate transaminase: SG18_10370.
* (9Z,12Z,15Z)-Octadecatrienoic acid <=> Phosphatidylcholine. Phosphatidylcholine + H2O <=> 2-Acyl-sn-glycero-3-phosphocholine + (9Z,12Z,15Z)-Octadecatrienoic acid (R07860, EC 3.1.1.32). Catalysed by cGAMP-activated phospholipase: SG18_04865.
* D-Phenylalanine <=> Phenylpyruvate. D-Phenylalanine + H2O + Quinone <=> Phenylpyruvate + Ammonia + Hydroquinone (R01374, EC 1.4.5.1). Catalysed by D-amino-acid dehydrogenase: SG18_00670, SG18_12200, SG18_16040, SG18_21580.
* Phenylpyruvate <=> 2-Hydroxyphenylacetate. Phenylpyruvate + Oxygen <=> 2-Hydroxyphenylacetate + CO2 (R01372, EC 1.13.11.27). Catalysed by 4-hydroxyphenylpyruvate dioxygenase: SG18_12295.
* D-Phenylalanine <=> Phenylpyruvate. D-Phenylalanine + 2-Oxoglutarate <=> Phenylpyruvate + D-Glutamate (R01582, EC 2.6.1.21). Catalysed by D-alanine transaminase: SG18_11165.
* 2-Phenylacetamide <=> Phenylacetic acid. 2-Phenylacetamide + H2O <=> Phenylacetic acid + Ammonia (R02540, EC 3.5.1.4). Catalysed by amidase: SG18_01585, SG18_20235.
* 2,5-Dihydroxybenzoate <=> Maleylpyruvate. 2,5-Dihydroxybenzoate + Oxygen <=> Maleylpyruvate (R02656, EC 1.13.11.4). Catalysed by gentisate 1,2-dioxygenase: SG18_11995, SG18_24400.
* 3-Fumarylpyruvate <=> Fumarate + Pyruvate. 3-Fumarylpyruvate + H2O <=> Fumarate + Pyruvate (R01085, EC 3.7.1.20). Catalysed by fumarylpyruvate hydrolase: SG18_11990, SG18_23605.
* L-Phenylalanine <=> L-Tyrosine. Tetrahydrobiopterin + L-Phenylalanine + Oxygen <=> Dihydrobiopterin + L-Tyrosine + H2O (R01795, EC 1.14.16.1). Catalysed by phenylalanine-4-hydroxylase: SG18_08855.
* 4-Hydroxyphenylacetate <=> 3,4-Dihydroxyphenylacetate. 4-Hydroxyphenylacetate + Oxygen + NADH + H+ <=> 3,4-Dihydroxyphenylacetate + NAD+ + H2O (R02698, EC 1.14.14.9). Catalysed by 4-hydroxyphenylacetate 3-monooxygenase: SG18_15675.
* Mandelonitrile <=> Prunasin. Prunasin + H2O <=> Mandelonitrile + D-Glucose (R02558, EC 3.2.1.21). Catalysed by beta-glucosidase: SG18_12385.
* Prunasin <=> Amygdalin. Prunasin + D-Glucose <=> Amygdalin + H2O (R02985, EC 3.2.1.21). Catalysed by beta-glucosidase: SG18_12385.
* Quercetin <=> Isoquercitrin. Isoquercitrin + H2O <=> Quercetin + beta-D-Glucose (R13065, EC 3.2.1.21). Catalysed by beta-glucosidase: SG18_12385.
* Feruloyl-CoA <=> 4-Hydroxy-3-methoxyphenyl-beta-hydroxypropanoyl-CoA. Feruloyl-CoA + H2O <=> 4-Hydroxy-3-methoxyphenyl-beta-hydroxypropanoyl-CoA (R05772, EC 4.1.2.61). Catalysed by feruloyl-CoA hydratase/lyase: SG18_13975.
* 4-Hydroxy-3-methoxyphenyl-beta-hydroxypropanoyl-CoA <=> 4-Hydroxy-3-methoxy-benzaldehyde. 4-Hydroxy-3-methoxyphenyl-beta-hydroxypropanoyl-CoA <=> 4-Hydroxy-3-methoxy-benzaldehyde + Acetyl-CoA (R05773, EC 4.1.2.61). Catalysed by feruloyl-CoA hydratase/lyase: SG18_13975.
* 4-Hydroxy-3-methoxy-benzaldehyde <=> Vanillate. 4-Hydroxy-3-methoxy-benzaldehyde + NAD+ + H2O <=> Vanillate + NADH + H+ (R05699, EC 1.2.1.67). Catalysed by vanillin dehydrogenase: SG18_13980.
* Ferulate <=> Feruloyl-CoA. Ferulate + CoA + ATP <=> Feruloyl-CoA + Products of ATP breakdown (R05744, EC 6.2.1.34). Catalysed by trans-feruloyl-CoA synthase: SG18_13985, SG18_20710.
* Itaconate <=> Itaconyl-CoA. ATP + Itaconate + CoA <=> ADP + Orthophosphate + Itaconyl-CoA (R02404, EC 6.2.1.5). Catalysed by succinyl-CoA synthetase alpha subunit: SG18_05345; succinyl-CoA synthetase beta subunit: sucC.
* Itaconate <=> Itaconyl-CoA. Succinyl-CoA + Itaconate <=> Succinate + Itaconyl-CoA (R02407, EC 2.8.3.-). Catalysed by itaconate CoA-transferase: SG18_20340.
* 2-Aminomuconate <=> gamma-Oxalocrotonate. 2-Aminomuconate + H2O <=> gamma-Oxalocrotonate + Ammonia (R03887, EC 3.5.99.5). Catalysed by 2-aminomuconate deaminase: SG18_00955.
* Glycerone phosphate <=> Methylglyoxal. Glycerone phosphate <=> Methylglyoxal + Orthophosphate (R01016, EC 4.2.3.3). Catalysed by methylglyoxal synthase: SG18_02800.
* GTP <=> Guanosine 3'-diphosphate 5'-triphosphate. ATP + GTP <=> AMP + Guanosine 3'-diphosphate 5'-triphosphate (R00429, EC 2.7.6.5). Catalysed by GTP pyrophosphokinase: SG18_22765; GTP diphosphokinase / guanosine-3',5'-bis(diphosphate) 3'-diphosphatase: SG18_23175.
* Guanosine 3'-diphosphate 5'-triphosphate <=> Guanosine 3',5'-bis(diphosphate). Guanosine 3'-diphosphate 5'-triphosphate + H2O <=> Guanosine 3',5'-bis(diphosphate) + Orthophosphate (R03409, EC 3.6.1.11, 3.6.1.40). Catalysed by exopolyphosphatase / guanosine-5'-triphosphate,3'-diphosphate pyrophosphatase: SG18_00370.
* Guanosine 3',5'-bis(diphosphate) <=> GDP. Guanosine 3',5'-bis(diphosphate) + H2O <=> GDP + Diphosphate (R00336, EC 3.1.7.2). Catalysed by GTP diphosphokinase / guanosine-3',5'-bis(diphosphate) 3'-diphosphatase: SG18_23175.
* GDP <=> GTP. GTP + Pyruvate <=> GDP + Phosphoenolpyruvate (R00430, EC 2.7.1.40). Catalysed by pyruvate kinase: SG18_01975.
* Guanine <=> GMP. GMP + Diphosphate <=> Guanine + 5-Phospho-alpha-D-ribose 1-diphosphate (R01229, EC 2.4.2.8). Catalysed by hypoxanthine phosphoribosyltransferase: SG18_05935.
* Xanthine <=> Xanthosine 5'-phosphate. Xanthosine 5'-phosphate + Diphosphate <=> Xanthine + 5-Phospho-alpha-D-ribose 1-diphosphate (R02142, EC 2.4.2.8). Catalysed by hypoxanthine phosphoribosyltransferase: SG18_05935.
* Xanthosine 5'-phosphate <=> Xanthosine. Xanthosine 5'-phosphate + H2O <=> Xanthosine + Orthophosphate (R02719, EC 3.1.3.5). Catalysed by 5'-nucleotidase: SG18_12855; 5'/3'-nucleotidase: SG18_17310.
* Xanthosine <=> Xanthine. Xanthosine + Orthophosphate <=> Xanthine + alpha-D-Ribose 1-phosphate (R02297, EC 2.4.2.1). Catalysed by purine/pyrimidine-nucleoside phosphorylase: SG18_03520.
* dGTP <=> dGMP. dGTP + H2O <=> dGMP + Diphosphate (R01855, EC 3.6.1.-). Catalysed by XTP/dITP diphosphohydrolase: SG18_23200.
* dGTP <=> Deoxyguanosine. dGTP + H2O <=> Deoxyguanosine + Triphosphate (R01856, EC 3.1.5.1). Catalysed by dGTPase: SG18_07065.
* Deoxyguanosine <=> dGMP. dGMP + H2O <=> Deoxyguanosine + Orthophosphate (R01968, EC 3.1.3.5). Catalysed by 5'-nucleotidase: SG18_12855; 5'/3'-nucleotidase: SG18_17310.
* Dihydrofolate <=> Folate. Dihydrofolate + NAD+ <=> Folate + NADH + H+ (R02235, EC 1.5.1.3). Catalysed by dihydrofolate reductase: SG18_16165.
* Folate <=> Tetrahydrofolate. Tetrahydrofolate + 2 NAD+ <=> Folate + 2 NADH + 2 H+ (R00937, EC 1.5.1.3). Catalysed by dihydrofolate reductase: SG18_16165.
* Tetrahydrofolate <=> 10-Formyltetrahydrofolate. 10-Formyltetrahydrofolate + H2O <=> Formate + Tetrahydrofolate (R00944, EC 3.5.1.10). Catalysed by formyltetrahydrofolate deformylase: purU (SG18_11750).
* Folinic acid <=> 5,10-Methenyltetrahydrofolate. ATP + Folinic acid + H+ <=> ADP + Orthophosphate + 5,10-Methenyltetrahydrofolate (R02301, EC 6.3.3.2). Catalysed by 5-formyltetrahydrofolate cyclo-ligase: SG18_10390.
* Tetrahydrofolate <=> 10-Formyltetrahydrofolate. L-Methionyl-tRNA + 10-Formyltetrahydrofolate <=> Tetrahydrofolate + N-Formylmethionyl-tRNA (R03940, EC 2.1.2.9). Catalysed by methionyl-tRNA formyltransferase: SG18_09770, SG18_18645.
* Tetrahydrofolate <=> 5,10-Methenyltetrahydrofolate. 5'-Phosphoribosylglycinamide + 5,10-Methenyltetrahydrofolate + H2O <=> 5'-Phosphoribosyl-N-formylglycinamide + Tetrahydrofolate (R04326, EC 2.1.2.2). Catalysed by phosphoribosylglycinamide formyltransferase 1: SG18_03305.
* Folate <=> Tetrahydrofolate. Tetrahydrofolate + 2 NADP+ <=> Folate + 2 NADPH + 2 H+ (R00940, EC 1.5.1.3). Catalysed by dihydrofolate reductase: SG18_16165.
* Dihydrofolate <=> Folate. Dihydrofolate + NADP+ <=> Folate + NADPH + H+ (R02236, EC 1.5.1.3). Catalysed by dihydrofolate reductase: SG18_16165.
* L-Methionine <=> Methanethiol. O-Acetyl-L-homoserine + Methanethiol <=> L-Methionine + Acetate (R00651, EC 2.5.1.49). Catalysed by O-acetylhomoserine (thiol)-lyase: SG18_09380, SG18_22840.
* Thiosulfate <=> Sulfite. Thiosulfate + Cyanide ion <=> Sulfite + Thiocyanate (R01931, EC 2.8.1.1). Catalysed by thiosulfate/3-mercaptopyruvate sulfurtransferase: SG18_23875.
* Sulfite <=> Sulfate. Sulfite + H2O + 2 Ferricytochrome c <=> Sulfate + 2 Ferrocytochrome c + 2 H+ (R00528, EC 1.8.2.1). Catalysed by sulfite dehydrogenase (cytochrome) subunit A: SG18_08070.
* P1,P4-Bis(5'-adenosyl)tetraphosphate <=> ADP. P1,P4-Bis(5'-adenosyl)tetraphosphate + H2O <=> 2 ADP (R00125, EC 3.6.1.41). Catalysed by bis(5'-nucleosyl)-tetraphosphatase (symmetrical): SG18_05285.
* AMP <=> Adenine. AMP + H2O <=> Adenine + D-Ribose 5-phosphate (R00182, EC 3.2.2.4). Catalysed by AMP nucleosidase: SG18_14590.
* AMP <=> Adenosine. ATP + Adenosine <=> ADP + AMP (R00185, EC 2.7.1.20). Catalysed by adenosine kinase: SG18_05880.
* Adenosine <=> Adenine. Adenosine + Orthophosphate <=> Adenine + alpha-D-Ribose 1-phosphate (R01561, EC 2.4.2.1). Catalysed by purine-nucleoside/S-methyl-5'-thioadenosine phosphorylase / adenosine deaminase: SG18_22305; purine/pyrimidine-nucleoside phosphorylase: SG18_03520.
* AMP <=> Adenine. AMP + Diphosphate <=> Adenine + 5-Phospho-alpha-D-ribose 1-diphosphate (R00190, EC 2.4.2.7). Catalysed by adenine phosphoribosyltransferase: SG18_11660.
* 3',5'-Cyclic AMP <=> AMP. 3',5'-Cyclic AMP + H2O <=> AMP (R00191, EC 3.1.4.53). Catalysed by 3',5'-cyclic-AMP phosphodiesterase: SG18_00915, SG18_19335.
* dATP <=> dADP. dATP + Pyruvate <=> dADP + Phosphoenolpyruvate (R01138, EC 2.7.1.40). Catalysed by pyruvate kinase: SG18_01975.
* dADP <=> dAMP. ATP + dAMP <=> ADP + dADP (R01547, EC 2.7.4.3). Catalysed by adenylate kinase: SG18_03475.
* dAMP <=> Deoxyadenosine. dAMP + H2O <=> Deoxyadenosine + Orthophosphate (R02088, EC 3.1.3.5). Catalysed by 5'-nucleotidase: SG18_12855; 5'/3'-nucleotidase: SG18_17310.
* Methanesulfonic acid <=> Sulfite. Methanesulfonic acid + Reduced FMN + Oxygen <=> FMN + Sulfite + H2O + Formaldehyde (R10206, EC 1.14.14.34, 1.14.14.5). Catalysed by FMN reductase: SG18_17060; alkanesulfonate monooxygenase: SG18_01535, SG18_17065.
* Cob(I)yrinate a,c diamide <=> Adenosyl cobyrinate a,c diamide. Cob(I)yrinate a,c diamide + ATP <=> Adenosyl cobyrinate a,c diamide + Triphosphate (R05220, EC 2.5.1.17). Catalysed by cob(I)alamin adenosyltransferase: SG18_03795; cob(I)alamin adenosyltransferase: SG18_24760.
* 1-(5'-Phosphoribosyl)-5-amino-4-imidazolecarboxamide <=> 5-Amino-4-imidazolecarboxyamide. 1-(5'-Phosphoribosyl)-5-amino-4-imidazolecarboxamide + Diphosphate <=> 5-Amino-4-imidazolecarboxyamide + 5-Phospho-alpha-D-ribose 1-diphosphate (R04378, EC 2.4.2.7). Catalysed by adenine phosphoribosyltransferase: SG18_11660.
* Hypoxanthine <=> Adenine. Adenine + H2O <=> Hypoxanthine + Ammonia (R01244, EC 3.5.4.2). Catalysed by adenine deaminase: SG18_00810.
* IMP <=> Hypoxanthine. IMP + Diphosphate <=> Hypoxanthine + 5-Phospho-alpha-D-ribose 1-diphosphate (R01132, EC 2.4.2.8). Catalysed by hypoxanthine phosphoribosyltransferase: SG18_05935.
* Dimethylallyl diphosphate <=> tRNA containing 6-isopentenyladenosine. Dimethylallyl diphosphate + tRNA adenine <=> Diphosphate + tRNA containing 6-isopentenyladenosine (R01122, EC 2.5.1.75). Catalysed by tRNA dimethylallyltransferase: SG18_03585.
* 3-Methyl-2-oxobutanoic acid <=> L-Valine. L-Valine + Pyruvate <=> 3-Methyl-2-oxobutanoic acid + L-Alanine (R01215, EC 2.6.1.66). Catalysed by alanine-synthesizing transaminase: SG18_18675.
* D-Fructose <=> D-Fructose 6-phosphate. ATP + D-Fructose <=> ADP + D-Fructose 6-phosphate (R00760, EC 2.7.1.4). Catalysed by fructokinase: SG18_26195.
* D-Fructose 1-phosphate <=> Glycerone phosphate. D-Fructose 1-phosphate <=> Glycerone phosphate + D-Glyceraldehyde (R02568, EC 4.1.2.13). Catalysed by fructose-bisphosphate aldolase, class II: SG18_01970.
